AGORA2 Escherichia coli O157 H7 str H093800014: Phenylalanine metabolism
Organism: Escherichia coli O157 H7 str H093800014
25 reactions and 24 genes.

- 3-hydroxycinnamic acid + H+ + NADH + O2 → 2,3-dihydroxicinnamic acid + H2O + NAD+ in the cytosol. 3-hydroxycinnamate hydroxylase (EC 1.14.13.-), encoded by QZ19_RS04730.
- 3-(3-hydroxy-phenyl)propionate + H+ + NADH + O2 → 3-(2,3-Dihydroxyphenyl)propanoate + H2O + NAD+ in the cytosol. 3-(3-hydroxy-phenyl)propionate hydroxylase (EC 1.14.13.-), encoded by QZ19_RS04730.
- trans-Cinnamate + H+ + NADH + O2 → cis-3-(3-carboxyethenyl)-3,5-cyclohexadiene-1,2-diol + NAD+ in the cytosol. Cinnamate dioxygenase (EC 1.14.12.19, 1.14.12.-), encoded by QZ19_RS09605 or QZ19_RS09600.
- cis-3-(3-carboxyethenyl)-3,5-cyclohexadiene-1,2-diol + NAD+ → 2,3-dihydroxicinnamic acid + H+ + NADH in the cytosol. 2,3-dihydroxycinnamate dehydrogenase (EC 1.3.1.87), encoded by QZ19_RS09590.
- D-Erythrose 4-phosphate + H2O + Phosphoenolpyruvate → 2-Dehydro-3-deoxy-D-arabino-heptonate 7-phosphate + phosphate in the cytosol. 3-deoxy-D-arabino-heptulosonate 7-phosphate synthetase (EC 4.1.2.15), encoded by (QZ19_RS13155 or QZ19_RS23470 or QZ19_RS20290) and unknown genes.
- 2-Dehydro-3-deoxy-D-arabino-heptonate 7-phosphate → 3-Dehydroquinate + phosphate in the cytosol. 3-dehydroquinate synthase (EC 4.2.3.4), encoded by QZ19_RS01760.
- 3-Dehydroquinate → 3-Dehydroshikimate + H2O in the cytosol. 3-dehydroquinate dehydratase, irreversible (EC 4.2.1.10), encoded by QZ19_RS13220.
- 3-Dehydroshikimate + H+ + NADPH ⇌ NADP+ + Shikimate in the cytosol. shikimate dehydrogenase (EC 1.1.1.25), encoded by QZ19_RS23610 or QZ19_RS13225.
- ATP + Shikimate → ADP + H+ + Shikimate 5-phosphate in the cytosol. shikimate kinase (EC 2.7.1.71), encoded by 1240385.3.349_1.peg.
- Phosphoenolpyruvate + Shikimate 5-phosphate ⇌ 5-O-(1-Carboxyvinyl)-3-phosphoshikimate + phosphate in the cytosol. 3-phosphoshikimate 1-carboxyvinyltransferase (EC 2.5.1.19), encoded by 1240385.3.1818_6.peg.
- 5-O-(1-Carboxyvinyl)-3-phosphoshikimate → chorismate + phosphate in the cytosol. chorismate synthase (EC 4.2.3.5), encoded by 1240385.3.1427.peg.
- chorismate → Prephenate in the cytosol. chorismate mutase (EC 5.4.99.5), encoded by 1240385.3.4704_10_13.peg or 1240385.3.4705_10_23.peg.
- L-Arogenate + Oxaloacetate ⇌ L-aspartate + Prephenate in the cytosol. L-arogenate:2-oxoglutarate aminotransferase (EC 2.6.1.57), encoded by 1240385.3.1838_16_21.peg or 1240385.3.1838_16_21.peg or 1240385.3.2890_20.peg or 1240385.3.621_16.peg.
- H+ + Prephenate → CO2 + H2O + keto-phenylpyruvate in the cytosol. prephenate dehydratase (EC 4.2.1.51), encoded by 1240385.3.4704_10_13.peg.
- 2-Oxoglutarate + L-phenylalanine ⇌ L-glutamate + keto-phenylpyruvate in the cytosol. Phenylalanine Transaminase (EC 2.6.1.1, 2.6.1.42, 2.6.1.5, 2.6.1.57, 2.6.1.58, 2.6.1.9), encoded by 1240385.3.1838_16_21.peg or 1240385.3.1838_16_21.peg or 1240385.3.2890_20.peg or 1240385.3.621_16.peg.
- H2O + 2-Hydroxy-6-oxonona-2,4-diene-1,9-dioate → H+ + 2-Oxopent-4-enoate + Succinate in the cytosol. 2-hydroxy-6-ketonona-2,4-dienedioic acid hydrolase (EC 3.7.1.-), encoded by QZ19_RS04740.
- H2O + 2-Oxopent-4-enoate → 4-Hydroxy-2-oxopentanoate in the cytosol. 2-oxopent-4-enoate hydratase (EC 4.2.1.80), encoded by QZ19_RS04745.
- 4-Hydroxy-2-oxopentanoate → Acetaldehyde + Pyruvate in the cytosol. 4-hydroxy-2-oxopentanoate aldolase (EC 4.1.3.39), encoded by QZ19_RS04755.
- H2O + 2-hydroxy-6-ketononatrienedioate → Fumarate + H+ + 2-Oxopent-4-enoate in the cytosol. 2-hydroxy-6-ketononotrienedioate hydrolase (EC 3.7.1.14), encoded by QZ19_RS04740.
- H+ + Melilotate + NADH + O2 → 3-(2,3-Dihydroxyphenyl)propanoate + H2O + NAD+ in the cytosol. Melilotate 3-monooxygenase (EC 1.14.13.4), encoded by QZ19_RS04730.
- ATP + CoA + phenylacetate → AMP + phenylacetyl-CoA(4-) + Diphosphate in the cytosol. Phenylacetate Coenzyme A Ligase (EC 6.2.1.30), no gene assigned.
- H2O + O2 + phenylacetyl-CoA(4-) → cis-dihydrodiol derivative of phenylacetyl-CoA in the cytosol. predicted multicomponent oxygenase/reductase subunit for phenylacetic acid degradation (EC 1.14.13.149), no gene assigned.
- CoA + cis-dihydrodiol derivative of phenylacetyl-CoA + H2O → Acetyl-CoA + 3-hydroxyadipyl-CoA in the cytosol. Beta-ketoadipyl-CoA thiolase (EC 2.3.1.16), no gene assigned.
- H+ + NADH + O2 + Phenylpropanoate → cis-3-(3-carboxyethyl)-3,5-cyclohexadiene-1,2-diol + NAD+ in the cytosol. Phenylpropanoate Dioxygenase (EC 1.14.12.19), encoded by QZ19_RS09605 or QZ19_RS09600 or (QZ19_RS09585 and QZ19_RS09595).
- cis-3-(3-carboxyethyl)-3,5-cyclohexadiene-1,2-diol + NAD+ → 3-(2,3-Dihydroxyphenyl)propanoate + H+ + NADH in the cytosol. 2,3-dihydroxyphenylpropionate dehydrogenase (EC 1.3.1.87), encoded by QZ19_RS09590.

Genes: QZ19_RS04730, 1240385.3.4704_10_13.peg, 1240385.3.4705_10_23.peg, 1240385.3.1427.peg, QZ19_RS09605, QZ19_RS09600, QZ19_RS13155, QZ19_RS23470, QZ19_RS20290, QZ19_RS09590, QZ19_RS01760, QZ19_RS13220, QZ19_RS04740, QZ19_RS04755, 1240385.3.1838_16_21.peg, 1240385.3.2890_20.peg, 1240385.3.621_16.peg, QZ19_RS04745, QZ19_RS09585, QZ19_RS09595, 1240385.3.1818_6.peg, QZ19_RS23610, QZ19_RS13225, 1240385.3.349_1.peg